Organism: Mus musculus
Category: Metabolic
Propagated by homology from PW020363

Summary
A triglyceride (TG, triacylglycerol, TAG, or triacylglyceride) is an ester derived from glycerol and three fatty acids. Triglycerides are the main constituents of body fat in humans and other animals, as well as vegetable fat. They are also present in the blood to enable the bidirectional transference of adipose fat and blood glucose from the liver, and are a major component of human skin oils. (Wikipedia) De novo biosynthesis of triglycerides is also known as the phosphatidic acid pathway, and it is mainly associated with the liver and adipose tissue. All membrane-localized enzymes are coloured dark green in the image. First, dihydroxyacetone phosphate (or glycerone phosphate) from glycolysis is used by the cytosolic enzyme glycerol-3-phosphate dehydrogenase [NAD(+)] to synthesize sn-glycerol 3-phosphate. Second, the mitochondrial outer membrane enzyme glycerol-3-phosphate acyltransferase esterifies an acyl-group to the sn-1 position of sn-glycerol 3-phosphate to form 1-acyl-sn-glycerol 3-phosphate (lysophosphatidic acid or LPA). The next three steps are localized to the endoplasmic reticulum membrane. The enzyme 1-acyl-sn-glycerol-3-phosphate acyltransferase converts LPA into phosphatidic acid (1,2-diacyl-sn-glycerol 3-phosphate) by esterifying an acyl-group to the sn-2 position of the glycerol backbone. Next, magnesium-dependent phosphatidate phosphatase catalyzes the conversion of phosphatidic acid into diacylglycerol. Last, the enzyme diacylglycerol O-acyltransferase synthesizes triacylglycerol from diacylglycerol and a fatty acyl-CoA.

Proteins
Glycerol-3-phosphate dehydrogenase [NAD(+)], cytoplasmic (Gpd1, P13707)

Metabolites
Coenzyme A; DG(22:0/14:0/0:0); Dihydroxyacetone phosphate; Docosanoyl-CoA; Glycerol 3-phosphate; Hydrogen Ion; Linoleoyl-CoA; LysoPA(22:0/0:0); NAD; NADH; PA(22:0/14:0); Phosphate; Tetradecanoyl-CoA ; TG(22:0/14:0/18:2(9Z,12Z)); Water

Reactions among these elements
1. Dihydroxyacetone phosphate + NADH => Glycerol 3-phosphate + NAD; enzyme: Glycerol-3-phosphate dehydrogenase [NAD(+)], cytoplasmic (Gpd1)
2. Docosanoyl-CoA + Glycerol 3-phosphate => Coenzyme A + LysoPA(22:0/0:0); enzyme: Glycerol-3-phosphate acyltransferase (Gpam)
3. LysoPA(22:0/0:0) + Tetradecanoyl-CoA  => Coenzyme A + PA(22:0/14:0); enzyme: 1-Acyl-sn-glycerol-3-phosphate acyltransferase (Agpat2)
4. PA(22:0/14:0) + Water => DG(22:0/14:0/0:0) + Phosphate; enzyme: Phosphatidate phosphatase (Lpin1)
5. DG(22:0/14:0/0:0) + Linoleoyl-CoA => TG(22:0/14:0/18:2(9Z,12Z)) + Coenzyme A; enzyme: Diacylglycerol O-acyltransferase

Pathway: De Novo Triacylglycerol Biosynthesis TG(22:0/14:0/18:2(9Z,12Z)) (PW135558)